AGORA2 Staphylococcus aureus A5937: Glutamate metabolism
Organism: Staphylococcus aureus A5937
7 reactions and 8 genes.

reaction | equation | compartment | EC | gene rule | PMID
1-pyrroline-5-carboxylate dehydrogenase | 1-Pyrroline-5-carboxylate + 2 H2O + NAD+ => L-glutamate + H+ + NADH | cytosol | 1.5.1.12 | SAFG_RS08475 | -
Glutamine Synthetase | ATP + L-glutamate + Ammonium => ADP + L-glutamine + H+ + phosphate | cytosol | 6.3.1.2 | 553565.3.1489_18.peg | -
L-Glutamate:NADP+ oxidoreductase (transaminating) | 2 L-glutamate + NADP+ <=> 2-Oxoglutarate + L-glutamine + H+ + NADPH | cytosol | 1.4.1.13 | SAFG_RS19800 and SAFG_RS19795 | -
D-alanine transaminase | 2-Oxoglutarate + D-alanine <=> D-Glutamate + Pyruvate | cytosol | 2.6.1.21 | SAFG_RS10960 | -
glutamate racemase | D-Glutamate <=> L-glutamate | cytosol | 5.1.1.3 | 553565.3.1653.peg | -
glutamate synthase (NADH2) | 2-Oxoglutarate + L-glutamine + H+ + NADH => 2 L-glutamate + NAD+ | cytosol | 1.4.1.13 | 553565.3.2771_1.peg or 553565.3.2772_2.peg | -
1-pyrroline-5-carboxylate dehydrogenase | L-Glutamate 5-semialdehyde + H2O + NAD+ => L-glutamate + 2 H+ + NADH | cytosol | 1.5.1.12 | SAFG_RS08475 | -

Genes: SAFG_RS10960, 553565.3.1489_18.peg, SAFG_RS19800, SAFG_RS19795, 553565.3.1653.peg, 553565.3.2771_1.peg, 553565.3.2772_2.peg, SAFG_RS08475